AGORA2 Helicobacter pylori Hp A 14: Tyrosine metabolism
Organism: Helicobacter pylori Hp A 14
6 reactions and 6 genes.
Reactions are grouped by the subsystem they have in other AGORA2 strains.

1. 3, 4-Dihydroxyphenylethyleneglycol:NAD+ Oxidoreductase, EC 1.1.1.1
   3,4-Dihydroxymandelaldehyde + H+ + NADH <-> 3,4-Dihydroxyphenylethyleneglycol + NAD+  (cytoplasm)
   Genes: AYS46_RS05010

2. Arogenate dehydrogenase (NAD+), EC 1.3.1.43
   L-Arogenate + NAD+ <-> CO2 + NADH + L-tyrosine  (cytoplasm)
   Genes: 992054.3.1358_24.peg

3. Tyrosine Transaminase, EC 2.6.1.1, 2.6.1.5, 2.6.1.57, 2.6.1.9
   2-Oxoglutarate + L-tyrosine <-> 3-(4-hydroxyphenyl)pyruvate + L-glutamate  (cytoplasm)
   Genes: 992054.3.660_21.peg

4. prephenate dehydrogenase, EC 1.3.1.12
   NAD+ + Prephenate -> 3-(4-hydroxyphenyl)pyruvate + CO2 + NADH  (cytoplasm)
   Genes: 992054.3.1358_24.peg

5. PrephenateNADP+ oxidoreductase(decarboxylating), EC 1.3.1.13
   NADP+ + Prephenate -> 3-(4-hydroxyphenyl)pyruvate + CO2 + NADPH  (cytoplasm)
   Genes: AYS46_RS06445 or WP_000643519.1

6. ATP:[protein]-L-tyrosine O-phosphotransferase (receptor-type)
   ATP + H+ + Protein tyrosine <-> Protein Tyrosine Phosphate + ADP  (cytoplasm)
   Genes: WP_001168585.1

Genes: AYS46_RS05010, 992054.3.1358_24.peg, AYS46_RS06445, WP_000643519.1, WP_001168585.1, 992054.3.660_21.peg